Lactobacillus plantarum EGD-AQ4 (Tjmoutinho/Lactobacillus): Tryptophan metabolism
Organism: Lactiplantibacillus plantarum EGD-AQ4
3 reactions and 2 genes.
The model file names no subsystems; reactions are grouped by the subsystem or pathway that their identifiers have in BiGG, VMH, KEGG or MetaCyc, so a group may be only a fragment of its pathway.

reaction | equation | compartment | EC | gene rule | PMID
rxn03366_c: rxn03366 | H2O + NADP + 5-(2'-Formylethyl)-4,6-dihydroxypicolinate <-> NADPH + 2 H+ + 5-(2'-Carboxyethyl)-4,6-dihydroxypicolinate | cytosol | 1.2.1.- | 1382301_._3_._peg_._1931 | -
rxn03365_c: rxn03365 | H2O + NAD + 5-(2'-Formylethyl)-4,6-dihydroxypicolinate <-> NADH + 2 H+ + 5-(2'-Carboxyethyl)-4,6-dihydroxypicolinate | cytosol | 1.2.1.- | 1382301_._3_._peg_._1931 | -
rxn02222_c: Indole-3-acetamide amidohydrolase | H2O + Indole-3-acetamide -> NH3 + Indoleacetate | cytosol | 3.5.1.4 | 1382301_._3_._peg_._1007 | -

Genes: 1382301_._3_._peg_._1931, 1382301_._3_._peg_._1007